AGORA 1.03 Pseudomonas stutzeri DSM 4166: Transport, extracellular (part 2 of 2)
Organism: Pseudomonas stutzeri DSM 4166
199 reactions and 129 genes.

104. L-histidine transport via ABC system, EC 3.6.3.21
   ATP [cytosol] + H2O [cytosol] + L-histidine [extracellular space] -> ADP [cytosol] + H+ [cytosol] + L-histidine [cytosol] + phosphate [cytosol]
   Genes: g.3863.peg.3941

105. Hypoxanthine transport irreversible
   Hypoxanthine [extracellular space] -> Hypoxanthine [cytosol]
   Genes: g.3863.peg.4022 or g.3863.peg.2815

106. L-isoleucine transport via ABC system
   ATP [cytosol] + H2O [cytosol] + L-isoleucine [extracellular space] -> ADP [cytosol] + H+ [cytosol] + L-isoleucine [cytosol] + phosphate [cytosol]
   Genes: (g.3863.peg.2722 or g.3863.peg.3256 or g.3863.peg.2028) or (g.3863.peg.3434 or g.3863.peg.2657 or g.3863.peg.2691) or (g.3863.peg.3780 or g.3863.peg.2331 or g.3863.peg.2868) or (g.3863.peg.2550 or g.3863.peg.3101 or g.3863.peg.2519)

107. L-isoleucine reversible transport via proton symport
   H+ [extracellular space] + L-isoleucine [extracellular space] <-> H+ [cytosol] + L-isoleucine [cytosol]
   Genes: g.3863.peg.1633

108. Indole-3-acetate transport in via proton symport reversible
   H+ [extracellular space] + indole-3-acetate [extracellular space] <-> H+ [cytosol] + indole-3-acetate [cytosol]

109. Transport of Inosine (Diffusion)
   Inosine [extracellular space] <-> Inosine [cytosol]

110. isethionate transport via ABC system
   ATP [cytosol] + H2O [cytosol] + Isethionic acid [extracellular space] -> ADP [cytosol] + H+ [cytosol] + Isethionic acid [cytosol] + phosphate [cytosol]
   Genes: (g.3863.peg.2759 or g.3863.peg.2514) and g.3863.peg.2407 and g.3863.peg.2684

111. L-cysteate transport via ABC system
   L-cysteate(1-) [extracellular space] + ATP [cytosol] + H2O [cytosol] -> L-cysteate(1-) [cytosol] + ADP [cytosol] + H+ [cytosol] + phosphate [cytosol]
   Genes: g.3863.peg.2407 and (g.3863.peg.2514 or g.3863.peg.2759) and g.3863.peg.2684

112. L-leucine transport via ABC system
   ATP [cytosol] + H2O [cytosol] + L-leucine [extracellular space] -> ADP [cytosol] + H+ [cytosol] + L-leucine [cytosol] + phosphate [cytosol]
   Genes: (g.3863.peg.2028 or g.3863.peg.2722 or g.3863.peg.3256) or (g.3863.peg.3434 or g.3863.peg.2657 or g.3863.peg.2691) or (g.3863.peg.2331 or g.3863.peg.2868 or g.3863.peg.3780) or (g.3863.peg.2550 or g.3863.peg.3101 or g.3863.peg.2519) or g.3863.peg.2330

113. L-leucine reversible transport via proton symport
   H+ [extracellular space] + L-leucine [extracellular space] <-> H+ [cytosol] + L-leucine [cytosol]
   Genes: g.3863.peg.1633

114. L-lysine transport out via proton antiport reversible
   H+ [extracellular space] + L-lysinium(1+) [cytosol] <-> H+ [cytosol] + L-lysinium(1+) [extracellular space]
   Genes: g.3863.peg.4036 or g.3863.peg.667

115. Transport of malonate [extraorganism-cytosol](secondary symport)
   Malonate [extracellular space] + Sodium [extracellular space] <-> Malonate [cytosol] + Sodium [cytosol]
   Genes: g.3863.peg.3603 and g.3863.peg.3705

116. maltohexaose transport via ABC system
   ATP [cytosol] + H2O [cytosol] + Maltohexaose [extracellular space] -> ADP [cytosol] + H+ [cytosol] + Maltohexaose [cytosol] + phosphate [cytosol]
   Genes: (g.3863.peg.1617 or g.3863.peg.2005) or g.3863.peg.2166 or g.3863.peg.2050 or g.3863.peg.2512 or g.3863.peg.2497

117. Maltotriose transport via ABC system, EC 3.6.3
   ATP [cytosol] + H2O [cytosol] + maltotriose [extracellular space] -> ADP [cytosol] + H+ [cytosol] + maltotriose [cytosol] + phosphate [cytosol]
   Genes: (g.3863.peg.2005 or g.3863.peg.1617) or (g.3863.peg.2512 and g.3863.peg.2166 and g.3863.peg.2497 and g.3863.peg.2050)

118. maltose transport via ABC system, EC 3.6.3.19
   ATP [cytosol] + H2O [cytosol] + Maltose [extracellular space] -> ADP [cytosol] + H+ [cytosol] + Maltose [cytosol] + phosphate [cytosol]
   Genes: (g.3863.peg.2005 or g.3863.peg.1617) or g.3863.peg.2512 or (g.3863.peg.2166 and g.3863.peg.2497 and g.3863.peg.2050)

119. maltose transport via PEP:Pyr PTS
   Maltose [extracellular space] + Phosphoenolpyruvate [cytosol] -> Maltose 6-phosphate [cytosol] + pyruvate [cytosol]
   Genes: (g.3863.peg.1617 or g.3863.peg.2005) or unknown genes and g.3863.peg.4233 and unknown gene)

120. D-mannose transport via PEP:Pyr PTS
   D-Mannose [extracellular space] + Phosphoenolpyruvate [cytosol] -> D-Mannose 6-phosphate [cytosol] + pyruvate [cytosol]
   Genes: unknown gene and g.3863.peg.4233 and unknown genes

121. L-methionyl-L-alanine transport via ABC system
   ATP [cytosol] + H2O [cytosol] + L-methionyl-L-alanine [extracellular space] -> ADP [cytosol] + H+ [cytosol] + L-methionyl-L-alanine [cytosol] + phosphate [cytosol]
   Genes: g.3863.peg.1369

122. D-methionine transport via ABC system
   ATP [cytosol] + H2O [cytosol] + D-Methionine [extracellular space] -> ADP [cytosol] + H+ [cytosol] + D-Methionine [cytosol] + phosphate [cytosol]
   Genes: g.3863.peg.3693 and unknown gene and g.3863.peg.3037

123. L-methionine S-oxide transport via ABC system
   ATP [cytosol] + H2O [cytosol] + L-Methionine Sulfoxide [extracellular space] -> ADP [cytosol] + H+ [cytosol] + L-Methionine Sulfoxide [cytosol] + phosphate [cytosol]
   Genes: g.3863.peg.3693 and unknown gene and g.3863.peg.3037

124. L-methionine-S-oxide reductase, reversible
   L-Methionine Sulfoxide + Reduced thioredoxin <-> H2O + L-methionine + Oxidized thioredoxin  (cytosol)
   Genes: g.3863.peg.3421

125. L-methionine reversible transport via proton symport
   H+ [extracellular space] + L-methionine [extracellular space] <-> H+ [cytosol] + L-methionine [cytosol]

126. L-methionine R-oxide transport via ABC system
   ATP [cytosol] + H2O [cytosol] + L-methionine-R-sulfoxide [extracellular space] -> ADP [cytosol] + H+ [cytosol] + L-methionine-R-sulfoxide [cytosol] + phosphate [cytosol]
   Genes: unknown gene and g.3863.peg.3037 and g.3863.peg.3693

127. L-methionine transport via ABC system
   ATP [cytosol] + H2O [cytosol] + L-methionine [extracellular space] -> ADP [cytosol] + H+ [cytosol] + L-methionine [cytosol] + phosphate [cytosol]
   Genes: unknown gene and g.3863.peg.3693 and g.3863.peg.3037

128. Menaquinone Secretion/ Uptake (Menaquinone 8)
   Menaquinone 8 [cytosol] <-> Menaquinone 8 [extracellular space]

129. mannitol transport via PEP:Pyr PTS
   D-Mannitol [extracellular space] + Phosphoenolpyruvate [cytosol] -> D-Mannitol 1-phosphate [cytosol] + pyruvate [cytosol]
   Genes: unknown gene and g.3863.peg.4233 and unknown genes

130. manganese transport in via proton symport
   H+ [extracellular space] + Mn2+ [extracellular space] -> H+ [cytosol] + Mn2+ [cytosol]
   Genes: unknown gene

131. MOPS transport via ABC system
   ATP [cytosol] + H2O [cytosol] + 3-(n-Morpholino)Propanesulfonic Acid [extracellular space] -> ADP [cytosol] + H+ [cytosol] + 3-(n-Morpholino)Propanesulfonic Acid [cytosol] + phosphate [cytosol]
   Genes: (g.3863.peg.2759 or g.3863.peg.2514) and g.3863.peg.2407 and g.3863.peg.2684

132. methanesulfonate transport via ABC system (periplasm)
   ATP [cytosol] + H2O [cytosol] + methanesulfonate [extracellular space] -> ADP [cytosol] + H+ [cytosol] + methanesulfonate [cytosol] + phosphate [cytosol]
   Genes: (g.3863.peg.2759 or g.3863.peg.2514) and g.3863.peg.2407 and g.3863.peg.2684

133. Nicotinic acid transport by proton symport reversible
   H+ [cytosol] + Nicotinate [cytosol] <-> H+ [extracellular space] + Nicotinate [extracellular space]

134. sodium transport out via proton antiport
   H+ [extracellular space] + Sodium [cytosol] -> H+ [cytosol] + Sodium [extracellular space]
   Genes: g.3863.peg.3303

135. Nicotinamide transport by proton symport reversible
   H+ [cytosol] + Nicotinamide [cytosol] <-> H+ [extracellular space] + Nicotinamide [extracellular space]

136. Transport of Ammonium ion
   Ammonium [extracellular space] <-> Ammonium [cytosol]
   Genes: g.3863.peg.3855 or g.3863.peg.381 or g.3863.peg.3519

137. NADH:flavorubredoxin oxidoreductase, EC 1.7.1.14
   H+ + NADH + 2 Nitric oxide -> H2O + Nitrous oxide + NAD+  (cytosol)
   Genes: g.3863.peg.2450 or g.3863.peg.2379

138. NMN permease
   NMN [extracellular space] -> NMN [cytosol]
   Genes: g.3863.peg.1668

139. nitrate transport via ABC system
   ATP [cytosol] + H2O [cytosol] + Nitrate [extracellular space] -> ADP [cytosol] + H+ [cytosol] + Nitrate [cytosol] + phosphate [cytosol]
   Genes: 996285.3.peg.4260 and 996285.3.peg.4261 and 996285.3.peg.4262

140. nitrate transport in via proton symport
   H+ [extracellular space] + Nitrate [extracellular space] -> H+ [cytosol] + Nitrate [cytosol]
   Genes: g.3863.peg.4032 or g.3863.peg.1465 or g.3863.peg.4317

141. O2 Transport (Diffusion)
   O2 [extracellular space] <-> O2 [cytosol]
   Genes: unknown gene

142. Octadecanoate transport via proton symport
   H+ [extracellular space] + octadecanoate (n-C18:0) [extracellular space] -> H+ [cytosol] + octadecanoate (n-C18:0) [cytosol]
   Genes: g.3863.peg.708

143. Fatty Acid Transport via Diffusion
   octadecenoate (n-C18:1) [extracellular space] <-> octadecenoate (n-C18:1) [cytosol]

144. Lead (Pb+2) ABC transporter
   ATP [cytosol] + H2O [cytosol] + Lead [cytosol] -> ADP [cytosol] + H+ [cytosol] + Lead [extracellular space] + phosphate [cytosol]
   Genes: g.3863.peg.2215 or g.3863.peg.3268

145. L-phenylalanine reversible transport via proton symport
   H+ [extracellular space] + L-phenylalanine [extracellular space] <-> H+ [cytosol] + L-phenylalanine [cytosol]
   Genes: g.3863.peg.1946 and unknown gene

146. phosphate transport via ABC system, EC 3.6.3.27
   ATP [cytosol] + H2O [cytosol] + phosphate [extracellular space] -> ADP [cytosol] + H+ [cytosol] + 2 phosphate [cytosol]
   Genes: g.3863.peg.3155 and g.3863.peg.3487 and g.3863.peg.3141 and (g.3863.peg.772 or g.3863.peg.3584)

147. Transport of Orthophosphate
   H+ [extracellular space] + phosphate [extracellular space] <-> H+ [cytosol] + phosphate [cytosol]
   Genes: g.3863.peg.2466

148. PIt7ir
   3 Sodium [extracellular space] + phosphate [extracellular space] -> 3 Sodium [cytosol] + phosphate [cytosol]
   Genes: g.3863.peg.3324 or g.3863.peg.894 or g.3863.peg.3932

149. Diphosphate export via proton symport
   H+ [cytosol] + Diphosphate [cytosol] -> H+ [extracellular space] + Diphosphate [extracellular space]
   Genes: g.3863.peg.2466

150. L-Proline Reversible Transport via Proton Symport
   H+ [extracellular space] + L-proline [extracellular space] <-> H+ [cytosol] + L-proline [cytosol]

151. Na+/Proline-L Symporter
   Sodium [extracellular space] + L-proline [extracellular space] -> Sodium [cytosol] + L-proline [cytosol]
   Genes: g.3863.peg.547 or g.3863.peg.592

152. Pyridoxamine transport via ECF transporter
   ATP [cytosol] + H2O [cytosol] + Pyridoxamine [extracellular space] -> ADP [cytosol] + H+ [cytosol] + phosphate [cytosol] + Pyridoxamine [cytosol]

153. Pyridoxine transport via ECF transporter
   ATP [cytosol] + H2O [cytosol] + Pyridoxine [extracellular space] -> ADP [cytosol] + H+ [cytosol] + phosphate [cytosol] + Pyridoxine [cytosol]

154. Pyridoxal transport via ECF transporter
   ATP [cytosol] + H2O [cytosol] + Pyridoxal [extracellular space] -> ADP [cytosol] + H+ [cytosol] + phosphate [cytosol] + Pyridoxal [cytosol]

155. Ubiquinone-8 uptake via ABC transporter
   ATP [cytosol] + H2O [cytosol] + Ubiquinone-8 [extracellular space] -> ADP [cytosol] + H+ [cytosol] + phosphate [cytosol] + Ubiquinone-8 [cytosol]

156. riboflavin transport in via proton symport reversible
   H+ [extracellular space] + Riboflavin [extracellular space] <-> H+ [cytosol] + Riboflavin [cytosol]
   Genes: unknown gene

157. salicin transport via PEP:Pyr PTS
   Phosphoenolpyruvate [cytosol] + Salicin [extracellular space] -> pyruvate [cytosol] + Salicin 6-phosphate [cytosol]
   Genes: g.3863.peg.4233 and unknown genes

158. D sorbitol transport via PEPPyr PTS
   Phosphoenolpyruvate [cytosol] + D-glucitol [extracellular space] -> pyruvate [cytosol] + D-Sorbitol 6-phosphate [cytosol]
   Genes: unknown genes and g.3863.peg.4233

159. L-serine reversible transport via proton symport
   H+ [extracellular space] + L-serine [extracellular space] <-> H+ [cytosol] + L-serine [cytosol]

160. Siroheme transport via ABC system
   ATP [cytosol] + H2O [cytosol] + Siroheme [extracellular space] -> ADP [cytosol] + H+ [cytosol] + phosphate [cytosol] + Siroheme [cytosol]

161. sulfate transport in via proton symport
   H+ [extracellular space] + sulfate [extracellular space] <-> H+ [cytosol] + sulfate [cytosol]
   Genes: g.3863.peg.1880 or g.3863.peg.2773 or g.3863.peg.1092

162. spermidine transport via ABC system, EC 3.6.3.31
   ATP [cytosol] + H2O [cytosol] + Spermidine [extracellular space] -> ADP [cytosol] + H+ [cytosol] + phosphate [cytosol] + Spermidine [cytosol]
   Genes: g.3863.peg.4184 and g.3863.peg.4237 and g.3863.peg.4286 and g.3863.peg.4343 and g.3863.peg.4180 and g.3863.peg.4066 and g.3863.peg.4099

163. Dopamine transport out via proton symport
   H+ [cytosol] + serotonin(1+) [cytosol] -> H+ [extracellular space] + serotonin(1+) [extracellular space]

164. succinate transport via proton symport
   H+ [extracellular space] + Succinate [extracellular space] <-> H+ [cytosol] + Succinate [cytosol]

165. sucrose transport via PEP:Pyr PTS
   Phosphoenolpyruvate [cytosol] + Sucrose [extracellular space] -> pyruvate [cytosol] + Sucrose 6-phosphate [cytosol]
   Genes: unknown gene and g.3863.peg.4233 and unknown genes

166. sulfoacetate transport via ABC system
   ATP [cytosol] + H2O [cytosol] + sulfoacetate [extracellular space] -> ADP [cytosol] + H+ [cytosol] + phosphate [cytosol] + sulfoacetate [cytosol]
   Genes: g.3863.peg.2684 and g.3863.peg.2407 and (g.3863.peg.2759 or g.3863.peg.2514)

167. sulfate transport via ABC system, EC 3.6.3.25
   ATP [cytosol] + H2O [cytosol] + sulfate [extracellular space] -> ADP [cytosol] + H+ [cytosol] + phosphate [cytosol] + sulfate [cytosol]
   Genes: g.3863.peg.1677 and g.3863.peg.1830 and g.3863.peg.2290 and g.3863.peg.1530

168. taurine transport via ABC system, EC 3.6.3.36
   ATP [cytosol] + H2O [cytosol] + Taurine [extracellular space] -> ADP [cytosol] + H+ [cytosol] + phosphate [cytosol] + Taurine [cytosol]
   Genes: g.3863.peg.2684 and g.3863.peg.2407 and (g.3863.peg.2514 or g.3863.peg.2759)

169. Thymidine Transport in via Proton Symport Reversible
   H+ [extracellular space] + Thymidine [extracellular space] <-> H+ [cytosol] + Thymidine [cytosol]

170. thiamine transport via ABC system
   ATP [cytosol] + H2O [cytosol] + Thiamin [extracellular space] -> ADP [cytosol] + H+ [cytosol] + phosphate [cytosol] + Thiamin [cytosol]

171. L-threonine reversible transport via proton symport
   H+ [extracellular space] + L-threonine [extracellular space] <-> H+ [cytosol] + L-threonine [cytosol]

172. trehalose transport via PEP:Pyr PTS, EC 2.7.1.69
   Phosphoenolpyruvate [cytosol] + Trehalose [extracellular space] -> pyruvate [cytosol] + alpha,alpha-Trehalose 6-phosphate [cytosol]
   Genes: unknown genes and g.3863.peg.4233

173. L-tryptophan reversible transport via proton symport
   H+ [extracellular space] + L-tryptophan [extracellular space] <-> H+ [cytosol] + L-tryptophan [cytosol]
   Genes: g.3863.peg.1946

174. Tryptamine transport out via proton symport
   H+ [cytosol] + tryptaminium [cytosol] -> H+ [extracellular space] + tryptaminium [extracellular space]

175. thiosulfate transport via ABC system, EC 3.6.3.25
   ATP [cytosol] + H2O [cytosol] + thiosulfate(2-) [extracellular space] -> ADP [cytosol] + H+ [cytosol] + phosphate [cytosol] + thiosulfate(2-) [cytosol]
   Genes: g.3863.peg.2290 or g.3863.peg.1830

176. Tetradecanoate transport via proton symport
   H+ [extracellular space] + tetradecanoate (n-C14:0) [extracellular space] -> H+ [cytosol] + tetradecanoate (n-C14:0) [cytosol]
   Genes: g.3863.peg.708

177. Tyramine transport in via proton symport reversible
   H+ [extracellular space] + tyraminium [extracellular space] <-> H+ [cytosol] + tyraminium [cytosol]

178. L-tyrosine reversible transport via proton symport
   H+ [extracellular space] + L-tyrosine [extracellular space] <-> H+ [cytosol] + L-tyrosine [cytosol]
   Genes: g.3863.peg.1946

179. uracil transport in via proton symport
   H+ [extracellular space] + uracil [extracellular space] -> H+ [cytosol] + uracil [cytosol]
   Genes: g.3863.peg.2945

180. Urea Transport via Facilitate Diffusion
   Urea [extracellular space] <-> Urea [cytosol]
   Genes: g.3863.peg.2728

181. Uridine Transport in via Proton Symport Reversible
   H+ [extracellular space] + Uridine [extracellular space] <-> H+ [cytosol] + Uridine [cytosol]

182. L-valine transport via ABC system
   ATP [cytosol] + H2O [cytosol] + L-valine [extracellular space] -> ADP [cytosol] + H+ [cytosol] + phosphate [cytosol] + L-valine [cytosol]
   Genes: (g.3863.peg.2028 or g.3863.peg.3256 or g.3863.peg.2722) or (g.3863.peg.2657 or g.3863.peg.3434 or g.3863.peg.2691) or (g.3863.peg.3780 or g.3863.peg.2868 or g.3863.peg.2331) or (g.3863.peg.3101 or g.3863.peg.2550 or g.3863.peg.2519)

183. L-valine reversible transport via proton symport
   H+ [extracellular space] + L-valine [extracellular space] <-> H+ [cytosol] + L-valine [cytosol]
   Genes: g.3863.peg.1633

184. xanthine transport in via proton symport
   H+ [extracellular space] + Xanthine [extracellular space] -> H+ [cytosol] + Xanthine [cytosol]
   Genes: g.3863.peg.2258 or g.3863.peg.2839

185. Active Transport
   Citrate [extracellular space] + H+ [extracellular space] <-> Citrate [cytosol] + H+ [cytosol]

186. Major Facilitator (Mfs) Tcdb:2.A.18.6.3
   L-glutamate(1-) [extracellular space] + Sodium [extracellular space] -> L-glutamate(1-) [cytosol] + Sodium [cytosol]
   Genes: g.3863.peg.2935

187. Major Facilitator(MFS) TCDB:2.A.1.14.6
   Chloride [extracellular space] <-> Chloride [cytosol]
   Genes: unknown gene

188. Copper transport via ABC system, EC 3.6.3.4
   ATP [cytosol] + Cu2+ [extracellular space] + H2O [cytosol] -> ADP [cytosol] + Cu2+ [cytosol] + H+ [cytosol] + phosphate [cytosol]
   Genes: g.3863.peg.3268 or g.3863.peg.2215

189. Copper export via ATPase, EC 3.6.3, 3.6.3.4
   ATP [cytosol] + Cu2+ [cytosol] + H2O [cytosol] -> ADP [cytosol] + Cu2+ [extracellular space] + H+ [cytosol] + phosphate [cytosol]
   Genes: g.3863.peg.3268 or g.3863.peg.2215

190. magnesium transport via ABC system, EC 3.6.3.2
   ATP [cytosol] + H2O [cytosol] + magnesium [extracellular space] -> ADP [cytosol] + H+ [cytosol] + magnesium [cytosol] + phosphate [cytosol]
   Genes: unknown gene

191. magnesium transport in/out via permease (no H+)
   magnesium [cytosol] <-> magnesium [extracellular space]
   Genes: g.3863.peg.995

192. nitrite transport in via proton symport, reversible
   H+ [extracellular space] + Nitrite [extracellular space] <-> H+ [cytosol] + Nitrite [cytosol]
   Genes: g.3863.peg.4032 or g.3863.peg.1465 or g.3863.peg.4317

193. nitrate transport in via nitrite antiport
   Nitrite [cytosol] + Nitrate [extracellular space] -> Nitrite [extracellular space] + Nitrate [cytosol]

194. propionate transport in via proton symport irreversible
   H+ [extracellular space] + propionate [extracellular space] -> H+ [cytosol] + propionate [cytosol]

195. Propionate transport via proton symport reversible
   H+ [cytosol] + propionate [cytosol] <-> H+ [extracellular space] + propionate [extracellular space]

196. Putrescine-ABC transport, EC 3.6.3.31
   ATP [cytosol] + H2O [cytosol] + Putrescine [extracellular space] -> ADP [cytosol] + H+ [cytosol] + phosphate [cytosol] + Putrescine [cytosol]
   Genes: g.3863.peg.4286 and g.3863.peg.4343 and g.3863.peg.4099 and g.3863.peg.4066 and g.3863.peg.4180 and g.3863.peg.4184 and g.3863.peg.4237

197. putrescine excretion (cytosol to extracellular)
   Putrescine [cytosol] -> Putrescine [extracellular space]

198. D-ribose transport out via ABC system
   ATP [cytosol] + H2O [cytosol] + D-ribose [cytosol] -> ADP [cytosol] + H+ [cytosol] + phosphate [cytosol] + D-ribose [extracellular space]
   Genes: unknown gene and g.3863.peg.2399 and unknown genes

199. D-ribose transport via ABC system, EC 3.6.3.17
   ATP [cytosol] + H2O [cytosol] + D-ribose [extracellular space] -> ADP [cytosol] + H+ [cytosol] + phosphate [cytosol] + D-ribose [cytosol]
   Genes: g.3863.peg.2399 and unknown genes